Cardiolipin Biosynthesis CL(15:0/15:0/i-16:0/i-21:0) (SMP0278964)

Organism: Mus musculus
Category: Metabolite Pathway / Metabolic

Summary
Cardiolipin (CL) is an important component of the inner mitochondrial membrane where it constitutes about 20% of the total lipid composition. It is essential for the optimal function of numerous enzymes that are involved in mitochondrial energy metabolism (Wikipedia). Cardiolipin biosynthesis occurs mainly in the mitochondria, but there also exists an alternative synthesis route for CDP-diacylglycerol that takes place in the endoplasmic reticulum. This second route may supplement this pathway. All membrane-localized enzymes are coloured dark green in the image. First, dihydroxyacetone phosphate (or glycerone phosphate) from glycolysis is used by the cytosolic enzyme glycerol-3-phosphate dehydrogenase [NAD(+)] to synthesize sn-glycerol 3-phosphate. Second, the mitochondrial outer membrane enzyme glycerol-3-phosphate acyltransferase esterifies an acyl-group to the sn-1 position of sn-glycerol 3-phosphate to form 1-acyl-sn-glycerol 3-phosphate (lysophosphatidic acid or LPA). Third, the enzyme 1-acyl-sn-glycerol-3-phosphate acyltransferase converts LPA into phosphatidic acid (PA or 1,2-diacyl-sn-glycerol 3-phosphate) by esterifying an acyl-group to the sn-2 position of the glycerol backbone. PA is then transferred to the inner mitochondrial membrane to continue cardiolipin synthesis. Fourth, magnesium-dependent phosphatidate cytidylyltransferase catalyzes the conversion of PA into CDP-diacylglycerol. Fifth, CDP-diacylglycerol--glycerol-3-phosphate 3-phosphatidyltransferase synthesizes phosphatidylglycerophosphate (PGP). Sixth, phosphatidylglycerophosphatase and protein-tyrosine phosphatase dephosphorylates PGP to form phosphatidylglycerol (PG). Last, cardiolipin synthase catalyzes the synthesis of cardiolipin by transferring a phosphatidyl group from a second CDP-diacylglycerol to PG. It requires a divalent metal cation cofactor.

Reactions among these elements
1. Dihydroxyacetone phosphate + NADH => Glycerol 3-phosphate + NAD; catalyst: Glycerol-3-phosphate dehydrogenase [NAD(+)], cytoplasmic (Gpd1)
2. CDP-DG(15:0/15:0) + Glycerol 3-phosphate => PGP(15:0/15:0) + Cytidine monophosphate; catalyst: CDP-diacylglycerol--glycerol-3-phosphate 3-phosphatidyltransferase, mitochondrial
3. Pentadecanoyl-CoA + Glycerol 3-phosphate => Coenzyme A + LysoPA(15:0/0:0); catalyst: Glycerol-3-phosphate acyltransferase (Gpam), glycerol-3-phosphate acyltransferase
4. LysoPA(15:0/0:0) + Pentadecanoyl-CoA => Coenzyme A + PA(15:0/15:0); catalyst: 1-Acyl-sn-glycerol-3-phosphate acyltransferase epsilon

Proteins
Glycerol-3-phosphate dehydrogenase [NAD(+)], cytoplasmic (Gpd1, P13707); Glycerol-3-phosphate dehydrogenase [NAD(+)], cytoplasmic (Gpd1, Q5DTS5); 1-Acyl-sn-glycerol-3-phosphate acyltransferase epsilon (Agpat5, Q9D1E8); 1-acyl-sn-glycerol-3-phosphate acyltransferase epsilon (Agpat5, Q8CGN6); Phosphatidate cytidylyltransferase 2 (Cds2, Q99L43); Phosphatidate cytidylyltransferase 2 (Cds2, Q6NSU1); CDP-diacylglycerol--glycerol-3-phosphate 3-phosphatidyltransferase, mitochondrial (Pgs1, Q8BHF7); CDP-diacylglycerol--glycerol-3-phosphate 3-phosphatidyltransferase, mitochondrial (Pgs1, Q8R4R7); Phosphatidylglycerophosphatase and protein-tyrosine phosphatase 1 (Ptpmt1, Q66GT5); Phosphatidylglycerophosphatase and protein-tyrosine phosphatase 1 (Ptpmt1, Q9D622); Glycerol-3-phosphate acyltransferase; Cardiolipin synthase

Genes in the diagram
Gpam, Crls1

Metabolites
CDP-DG(15:0/15:0); CDP-DG(i-16:0/i-21:0); Coenzyme A; Cytidine monophosphate; Cytidine triphosphate; Dihydroxyacetone phosphate; Glycerol 3-phosphate; Hydrogen Ion; LysoPA(15:0/0:0); NAD; NADH; PA(15:0/15:0); Pentadecanoyl-CoA; PG(16:0/16:0); PGP(15:0/15:0); Phosphate; Pyrophosphate; Water

References
PMID 3027100, PMID 3755721, PMID 3015943, PMID 1721057, PMID 16682971, PMID 16141072